SRR9219993.asm1 (Gibbons-Lab/2021_microbiome_course_data): Transport, ABC system
Organism: an organism or community that the file does not name
24 reactions and 31 genes.
The model file names no subsystems; reactions are grouped by the subsystem or pathway that their identifiers have in BiGG, VMH, KEGG or MetaCyc, so a group may be only a fragment of its pathway.

- 4-Aminobutanoate [periplasm] + ATP [cytosol] + H2O [cytosol] -> 4-Aminobutanoate [cytosol] + ADP [cytosol] + H+ [cytosol] + Phosphate [cytosol]. GABA transport via ABC system  periplasm, encoded by k141_3169_34 and k141_3367_86 and k141_415_35.
- L-alanine-L-glutamate [periplasm] + ATP [cytosol] + H2O [cytosol] -> L-alanine-L-glutamate [cytosol] + ADP [cytosol] + H+ [cytosol] + Phosphate [cytosol]. L Alaninylglutamate  LalaLglu  transport via ABC system  periplasm, encoded by k141_3201_10 and k141_3201_5 and k141_3201_6 and k141_3201_7 and k141_3201_8.
- L alaninylhistidine [periplasm] + ATP [cytosol] + H2O [cytosol] -> ADP [cytosol] + L alaninylhistidine [cytosol] + H+ [cytosol] + Phosphate [cytosol]. L Alaninylhistidine  Ala His  transport via ABC system  periplasm, encoded by k141_3201_10 and k141_3201_5 and k141_3201_6 and k141_3201_7 and k141_3201_8.
- L alaninylleucine [periplasm] + ATP [cytosol] + H2O [cytosol] -> ADP [cytosol] + L alaninylleucine [cytosol] + H+ [cytosol] + Phosphate [cytosol]. L Alaninylleucine  Ala Leu  transport via ABC system  periplasm, encoded by k141_3201_10 and k141_3201_5 and k141_3201_6 and k141_3201_7 and k141_3201_8.
- L alaninylthreonine [periplasm] + ATP [cytosol] + H2O [cytosol] -> ADP [cytosol] + L alaninylthreonine [cytosol] + H+ [cytosol] + Phosphate [cytosol]. L Alaninylthreonine  Ala thr  transport via ABC system  periplasm, encoded by k141_3201_10 and k141_3201_5 and k141_3201_6 and k141_3201_7 and k141_3201_8.
- L alaninyltryptophan [periplasm] + ATP [cytosol] + H2O [cytosol] -> ADP [cytosol] + L alaninyltryptophan [cytosol] + H+ [cytosol] + Phosphate [cytosol]. L Alaninyltryptophan  Ala Trp  transport via ABC system  periplasm, encoded by k141_3201_10 and k141_3201_5 and k141_3201_6 and k141_3201_7 and k141_3201_8.
- ATP [cytosol] + L-Carnosine [periplasm] + H2O [cytosol] -> ADP [cytosol] + L-Carnosine [cytosol] + H+ [cytosol] + Phosphate [cytosol]. Carnosine transport via ABC system  periplasm, encoded by k141_3201_10 and k141_3201_5 and k141_3201_6 and k141_3201_7 and k141_3201_8.
- ATP [cytosol] + N,N-Dimethylglycine [periplasm] + H2O [cytosol] -> ADP [cytosol] + N,N-Dimethylglycine [cytosol] + H+ [cytosol] + Phosphate [cytosol]. Glycine betaine transport via ABC system  periplasm, encoded by k141_696_6 and k141_696_7.
- ATP [cytosol] + H2O [cytosol] + D-Ornithine [periplasm] -> ADP [cytosol] + H+ [cytosol] + D-Ornithine [cytosol] + Phosphate [cytosol]. D Ornithine transport via ABC system  periplasm, encoded by k141_152_61 and k141_152_62 and k141_152_63 and k141_3367_91.
- ATP [cytosol] + H2O [cytosol] + D Valine [periplasm] -> ADP [cytosol] + H+ [cytosol] + Phosphate [cytosol] + D Valine [cytosol]. D valine transport via ABC system  periplasm, encoded by k141_1835_116 and k141_1835_117 and k141_1835_118 and k141_1835_119 and k141_1835_122.
- ATP [cytosol] + L glycinylglutamine [periplasm] + H2O [cytosol] -> ADP [cytosol] + L glycinylglutamine [cytosol] + H+ [cytosol] + Phosphate [cytosol]. L Glycinylglutamine  Gly Gln  transport via ABC system  periplasm, encoded by k141_3201_10 and k141_3201_5 and k141_3201_6 and k141_3201_7 and k141_3201_8.
- ATP [cytosol] + L glycinylglutamate [periplasm] + H2O [cytosol] -> ADP [cytosol] + L glycinylglutamate [cytosol] + H+ [cytosol] + Phosphate [cytosol]. L Glycinylglutamate  Gly Glu  transport via ABC system  periplasm, encoded by k141_3201_10 and k141_3201_5 and k141_3201_6 and k141_3201_7 and k141_3201_8.
- ATP [cytosol] + Glycylglycine [periplasm] + H2O [cytosol] -> ADP [cytosol] + Glycylglycine [cytosol] + H+ [cytosol] + Phosphate [cytosol]. L Glycinilglycine  Gly Gly  transport via ABC system  periplasm, encoded by k141_3201_10 and k141_3201_5 and k141_3201_6 and k141_3201_7 and k141_3201_8.
- ATP [cytosol] + L Glycinylmethionine [periplasm] + H2O [cytosol] -> ADP [cytosol] + L Glycinylmethionine [cytosol] + H+ [cytosol] + Phosphate [cytosol]. L Glycinylmethionine  Gly Met  transport via ABC system  periplasm, encoded by k141_3201_10 and k141_3201_5 and k141_3201_6 and k141_3201_7 and k141_3201_8.
- ATP [cytosol] + Glycylphenylalanine [periplasm] + H2O [cytosol] -> ADP [cytosol] + Glycylphenylalanine [cytosol] + H+ [cytosol] + Phosphate [cytosol]. L Glycinilphenylalanin  Gly Phe  transport via ABC system  periplasm, encoded by k141_3201_10 and k141_3201_5 and k141_3201_6 and k141_3201_7 and k141_3201_8.
- ATP [cytosol] + L glycinylserine [periplasm] + H2O [cytosol] -> ADP [cytosol] + L glycinylserine [cytosol] + H+ [cytosol] + Phosphate [cytosol]. L Glycinylserine  Gly Ser  transport via ABC system  periplasm, encoded by k141_3201_10 and k141_3201_5 and k141_3201_6 and k141_3201_7 and k141_3201_8.
- ATP [cytosol] + H2O [cytosol] + L histidinylglycine [periplasm] -> ADP [cytosol] + H+ [cytosol] + L histidinylglycine [cytosol] + Phosphate [cytosol]. L Histidinylglycine  His Gly  transport via ABC system  periplasm, encoded by k141_3201_10 and k141_3201_5 and k141_3201_6 and k141_3201_7 and k141_3201_8.
- ATP [cytosol] + H2O [cytosol] + L histidinylhistidine [periplasm] -> ADP [cytosol] + H+ [cytosol] + L histidinylhistidine [cytosol] + Phosphate [cytosol]. L Histidinylhistidine  His His  transport via ABC system  periplasm, encoded by k141_3201_10 and k141_3201_5 and k141_3201_6 and k141_3201_7 and k141_3201_8.
- ATP [cytosol] + H2O [cytosol] + Leucylleucine [periplasm] -> ADP [cytosol] + H+ [cytosol] + Leucylleucine [cytosol] + Phosphate [cytosol]. L leucylleucine  leuleu  transport via ABC system  periplasm, encoded by k141_3201_10 and k141_3201_5 and k141_3201_6 and k141_3201_7 and k141_3201_8.
- ATP [cytosol] + H2O [cytosol] + Phenylacetaldehyde [periplasm] -> ADP [cytosol] + H+ [cytosol] + Phenylacetaldehyde [cytosol] + Phosphate [cytosol]. Phenylacetaldehyde transport via ABC system  periplasm, encoded by k141_1850_85.
- ATP [cytosol] + H2O [cytosol] + Phenethylamine [periplasm] -> ADP [cytosol] + H+ [cytosol] + Phenethylamine [cytosol] + Phosphate [cytosol]. Phenyl ethylamine transport via ABC system  periplasm, encoded by k141_1850_85.
- ATP [cytosol] + H2O [cytosol] + Siroheme [periplasm] -> ADP [cytosol] + H+ [cytosol] + Phosphate [cytosol] + Siroheme [cytosol]. Siroheme transport via ABC system  periplasm to cytosol, encoded by k141_432_23 and k141_432_27 and k141_432_28 and k141_996_6.
- ATP [cytosol] + H2O [cytosol] + Urea [periplasm] -> ADP [cytosol] + H+ [cytosol] + Phosphate [cytosol] + Urea [cytosol]. Urea transport via ABC system (periplasm), encoded by (k141_1779_1 and k141_1835_117 and k141_1835_119) or (k141_1835_116 and k141_1835_117 and k141_1835_119). Rhea 32803, 32804; MetaNetX MNXR105155.
- ATP [cytosol] + H2O [cytosol] + Pentanesulfonate [periplasm] -> ADP [cytosol] + H+ [cytosol] + Pentanesulfonate [cytosol] + Phosphate [cytosol]. Pentanesulfonate transport via ABC system  periplasm, encoded by (k141_1850_62 and k141_1850_64 and k141_1850_65) or (k141_68_3 and k141_68_4 and k141_68_5). MetaNetX MNXR105297.

Genes: k141_3169_34, k141_3367_86, k141_415_35, k141_3201_10, k141_3201_5, k141_3201_6, k141_3201_7, k141_3201_8, k141_696_6, k141_696_7, k141_152_61, k141_152_62, k141_152_63, k141_3367_91, k141_1835_116, k141_1835_117, k141_1835_118, k141_1835_119, k141_1835_122, k141_1850_85, k141_432_23, k141_432_27, k141_432_28, k141_996_6, k141_1779_1, k141_1850_62, k141_1850_64, k141_1850_65, k141_68_3, k141_68_4, k141_68_5